Path2Models BMID000000141412: Lysine biosynthesis
Organism: Staphylococcus aureus (strain JH9)
14 reactions and 15 genes.
The model assigns no subsystems; reactions are grouped by the KEGG pathway of their KEGG reaction, so a group may be only a fragment of its pathway. Arrows are two-way because the pipeline did not curate directions.

1. ATP:L-aspartate 4-phosphotransferase (MNXR861_i), EC 2.7.2.4
   ATP + L-aspartate(1-) <-> 4-phosphonato-L-aspartic acid(2-) + ADP  (intracellular)
   Genes: SaurJH9_1388 or SaurJH9_1454

2. L-Aspartate-4-semialdehyde:NADP+ oxidoreductase (phosphorylating) (MNXR832_i), EC 1.2.1.11
   H(+) + 4-phosphonato-L-aspartic acid(2-) + NADPH <-> L-aspartate 4-semialdehyde + NADP(+) + phosphate  (intracellular)
   Genes: SaurJH9_1455

3. L-Homoserine:NAD+ oxidoreductase (MNXR3044_i), EC 1.1.1.3
   H(+) + NADH(2-) + L-aspartate 4-semialdehyde <-> L-homoserine zwitterion + NAD(+)  (intracellular)
   Genes: SaurJH9_1389

4. L-homoserine:NADP+ oxidoreductase (MNXR3045_i), EC 1.1.1.3
   H(+) + L-aspartate 4-semialdehyde + NADPH <-> L-homoserine zwitterion + NADP(+)  (intracellular)
   Genes: SaurJH9_1389

5. 2,3,4,5-Tetrahydrodipicolinate:NADP+ oxidoreductase (MNXR1556_i), EC 1.3.1.26
   H(+) + NADPH + (S)-2,3-dihydrodipicolinate <-> (S)-2,3,4,5-tetrahydrodipicolinate(2-) + NADP(+)  (intracellular)
   Genes: SaurJH9_1457

6. LysW-gamma-L-alpha-aminoadipate 6-semialdehyde:NADP+ 6-oxidoreductase (phosphorylating) (MNXR19007_i), EC 1.2.1.-
   H(+) + LysW-gamma-L-alpha-aminoadipyl 6-phosphate + NADPH <-> 2 H(+) + LysW-gamma-L-alpha-aminoadipate 6-semialdehyde + NADP(+) + phosphate  (intracellular)
   Genes: SaurJH9_1117

7. 2,3,4,5-Tetrahydrodipicolinate:NAD+ oxidoreductase (MNXR15595_i), EC 1.3.1.26
   H(+) + NADH(2-) + (S)-2,3-dihydrodipicolinate <-> (S)-2,3,4,5-tetrahydrodipicolinate(2-) + NAD(+)  (intracellular)
   Genes: SaurJH9_1457

8. Succinyl-CoA:2,3,4,5-tetrahydropyridine-2,6-dicarboxylate N-succinyltransferase (MNXR5036_i), EC 2.3.1.117
   H2O + (S)-2,3,4,5-tetrahydrodipicolinate(2-) + succinyl-CoA(5-) <-> CoA + L-2-succinylamino-6-oxoheptanedioate(3-)  (intracellular)
   Genes: SaurJH9_1458

9. L-aspartate-4-semialdehyde hydro-lyase [adding pyruvate and cyclizing; (2S,4S)-4-hydroxy-2,3,4,5-tetrahydrodipicolinate-forming] (MNXR61396_i), EC 4.3.3.-, 4.3.3.7
   pyruvate + L-aspartate 4-semialdehyde <-> H(+) + H2O + (4S)-4-hydroxy-2,3,4,5-tetrahydro-(2S)-dipicolinate  (intracellular)
   Genes: SaurJH9_1456

10. UDP-N-acetylmuramoyl-L-alanyl-D-glutamyl-meso-2,6-diaminoheptanedioate:D-alanyl-D-alanine ligase(ADP-forming) (MNXR5251_i), EC 6.3.2.10, 6.3.2.15
   H(+) + UDP-N-acetylmuramoyl-L-alanyl-D-glutamyl-6-carboxy-L-lysyl-D-alanyl-D-alanine + ADP + phosphate <-> UDP-N-acetylmuramoyl-L-alanyl-D-gamma-glutamyl-meso-2,6-diaminoheptanedioate(4-) + ATP + D-alanyl-D-alanine  (intracellular)
   Genes: SaurJH9_2119

11. R04467 (MNXR36038_i), EC 2.6.1.-
   (S)-2-acetamido-6-oxopimelate(2-) + L-glutamate <-> N-acetyl-LL-2,6-diaminopimelate(1-) + 2-oxoglutarate  (intracellular)
   Genes: SaurJH9_1108

12. N-Succinyl-LL-2,6-diaminoheptanedioate amidohydrolase (MNXR4792_i), EC 3.5.1.18
   succinate(2-) + (2S,6S)-2,6-diaminopimelic acid dizwitterion <-> N-(3-carboxylatopropionyl)-LL-2,6-diaminopimelate(2-) + H2O  (intracellular)
   Genes: SaurJH9_1806 or SaurJH9_2064

13. meso-2,6-diaminoheptanedioate carboxy-lyase (L-lysine-forming) (MNXR1430_i), EC 4.1.1.20
   H(+) + meso-2,6-diaminopimelic acid dizwitterion <-> CO(2) + L-lysinium(1+)  (intracellular)
   Genes: SaurJH9_0110 or SaurJH9_1461

14. 2-Hydroxybutane-1,2,4-tricarboxylate hydro-lyase (MNXR3441_i), EC 4.2.1.114, 4.2.1.36, 4.2.1.79
   H2O + but-1-ene-1,2,4-tricarboxylate <-> (2R)-homocitrate  (intracellular)
   Genes: SaurJH9_1412

Genes: SaurJH9_1388, SaurJH9_1454, SaurJH9_1455, SaurJH9_1389, SaurJH9_2119, SaurJH9_1456, SaurJH9_1457, SaurJH9_1458, SaurJH9_1108, SaurJH9_1806, SaurJH9_2064, SaurJH9_0110, SaurJH9_1461, SaurJH9_1412, SaurJH9_1117